One subsystem of Path2Models BMID000000141459, a genome-scale metabolic model of Escherichia coli O111:H- (strain 11128 / EHEC): 4 reactions and 5 genes.
The model assigns no subsystems; reactions are grouped by the KEGG pathway of their KEGG reaction, so a group may be only a fragment of its pathway. Arrows are two-way because the pipeline did not curate directions.

- CoA + 5-methyl-3-oxo-4-hexenoyl-CoA ⇌ acetyl-CoA(4-) + 3-methylbut-2-enoyl-CoA in the intracellular. 3-methylcrotonyl-CoA:acetyl-CoA C-acyltransferase (EC 2.3.1.16), encoded by ECO111_3089 or ECO111_4671.
- CoA + 7-methyl-3-oxooct-6-enoyl-CoA OK ⇌ acetyl-CoA(4-) + 5-methylhex-4-enoyl-CoA in the intracellular. 7-methyl-3-oxo-6-octenoyl-CoA:acetyl-CoA C-acyltransferase (EC 2.3.1.-, 2.3.1.16), encoded by ECO111_3089 or ECO111_4671.
- H(+) + NADH(2-) + 5-methyl-3-oxo-4-hexenoyl-CoA ⇌ 3-hydroxy-5-methylhex-4-enoyl-CoA + NAD(+) in the intracellular. 3-hydroxy-5-methylhex-4-enoyl-CoA:NAD+ oxidoreductase (EC 1.1.1.35), encoded by ECO111_3088 or ECO111_4672.
- H2O + (2E)-5-methylhexa-2,4-dienoyl-CoA ⇌ 3-hydroxy-5-methylhex-4-enoyl-CoA in the intracellular. 3-hydroxy-5-methylhex-4-enoyl-CoA hydro-lyase (EC 4.2.1.-, 4.2.1.17), encoded by ECO111_1787 or ECO111_3088 or ECO111_4672.

Subsystem: Geraniol degradation